Pathway: Arginine and proline metabolism - Bifidobacterium longum subsp. longum BBMN68
KEGG pathway blb00330
Organism: Bifidobacterium longum subsp. longum BBMN68 (Prokaryotes > Bacteria > Actinomycetota > Bifidobacterium)
Derived from the reference map by orthology, which does not show that the pathway is active here.
Class: Metabolism > Amino acid metabolism

[Proline biosynthesis, glutamate => proline (module M00015, complete in this genome)]
1) L-Glutamate => L-Glutamyl 5-phosphate. ATP + L-Glutamate <=> ADP + L-Glutamyl 5-phosphate (R00239, EC 2.7.2.11). Catalysed by glutamate 5-kinase: proB (BBMN68_1543).
2) L-Glutamyl 5-phosphate => L-Glutamate 5-semialdehyde. L-Glutamate 5-semialdehyde + Orthophosphate + NADP+ <=> L-Glutamyl 5-phosphate + NADPH + H+ (R03313, EC 1.2.1.41). Catalysed by glutamate-5-semialdehyde dehydrogenase: proA (BBMN68_780).
3) L-Glutamate 5-semialdehyde <=> (S)-1-Pyrroline-5-carboxylate. L-Glutamate 5-semialdehyde <=> (S)-1-Pyrroline-5-carboxylate + H2O (R03314). Non-enzymatic.
4) (S)-1-Pyrroline-5-carboxylate <=> L-Proline. L-Proline + NADP+ <=> (S)-1-Pyrroline-5-carboxylate + NADPH + H+ (R01251, EC 1.5.1.2). Catalysed by pyrroline-5-carboxylate reductase: proC (BBMN68_675).

[Further reactions]
  S-Adenosylmethioninamine + Putrescine => Spermidine. S-Adenosylmethioninamine + Putrescine <=> 5'-Methylthioadenosine + Spermidine (R01920, EC 2.5.1.16). Catalysed by spermidine synthase: speE (BBMN68_256).
  N4-Acetylaminobutanal => 4-Acetamidobutanoate. N4-Acetylaminobutanal + NAD+ + H2O <=> 4-Acetamidobutanoate + NADH + H+ (R05050, EC 1.2.1.3). Catalysed by aldehyde dehydrogenase (NAD+): putA1 (BBMN68_872).
  (S)-1-Pyrroline-5-carboxylate <=> L-Proline. L-Proline + NAD+ <=> (S)-1-Pyrroline-5-carboxylate + NADH + H+ (R01248, EC 1.5.1.2). Catalysed by pyrroline-5-carboxylate reductase: proC.
  4-Aminobutyraldehyde => 4-Aminobutanoate. 4-Aminobutyraldehyde + NADP+ + H2O <=> 4-Aminobutanoate + NADPH + H+ (R01986, EC 1.2.1.3). Catalysed by aldehyde dehydrogenase (NAD+): putA1.
  4-Aminobutyraldehyde => 4-Aminobutanoate. 4-Aminobutyraldehyde + NAD+ + H2O <=> 4-Aminobutanoate + NADH + H+ (R02549, EC 1.2.1.3). Catalysed by aldehyde dehydrogenase (NAD+): putA1.
  Creatinine <=> Creatine. Creatinine + H2O <=> Creatine (R01884, EC 3.5.2.10). Catalysed by creatinine amidohydrolase: BBMN68_55.
  Creatinine => N-Methylhydantoin. Creatinine + H2O <=> N-Methylhydantoin + Ammonia (R02922, EC 3.5.4.21). Catalysed by cytosine/creatinine deaminase: BBMN68_53.
  L-1-Pyrroline-3-hydroxy-5-carboxylate => Hydroxyproline. Hydroxyproline + NAD+ <=> L-1-Pyrroline-3-hydroxy-5-carboxylate + NADH + H+ (R03291, EC 1.5.1.2). Catalysed by pyrroline-5-carboxylate reductase: proC.
  L-1-Pyrroline-3-hydroxy-5-carboxylate => Hydroxyproline. Hydroxyproline + NADP+ <=> L-1-Pyrroline-3-hydroxy-5-carboxylate + NADPH + H+ (R03293, EC 1.5.1.2). Catalysed by pyrroline-5-carboxylate reductase: proC.
  L-erythro-4-Hydroxyglutamate => (4R)-4-Hydroxy-2-oxoglutarate. L-erythro-4-Hydroxyglutamate + 2-Oxoglutarate <=> (4R)-4-Hydroxy-2-oxoglutarate + L-Glutamate (R05052, EC 2.6.1.1). Catalysed by aspartate aminotransferase: BBMN68_1544; aspartate aminotransferase: BBMN68_522.

[Compounds on the reference map, across all species]
Peptide; S-Adenosyl-L-methionine; Pyruvate; L-Glutamate; Glyoxylate; L-Arginine; L-Ornithine; Urea; Putrescine; L-Proline; Agmatine; Sarcosine; p-Coumaroyl-CoA; Creatine; Spermidine; 4-Aminobutanoate; Feruloyl-CoA; 5-Aminopentanoate; N-Carbamoylputrescine; L-Aspartate 4-semialdehyde; Nitric oxide; 4-Aminobutyraldehyde; Guanidinoacetate; Spermine; D-Proline; Creatinine; Homocarnosine; 1,3-Diaminopropane; 4-Guanidinobutanoate; N-Carbamoylsarcosine; 5-Amino-2-oxopentanoic acid; S-Adenosylmethioninamine; Hydroxyproline; L-Glutamate 5-semialdehyde; N-Acetyl-L-glutamate 5-semialdehyde; Nopaline; Phosphocreatine; N-Methylhydantoin; 4-Guanidinobutanal; N-Acetylputrescine; 4-Acetamidobutanoate; 4-Guanidinobutanamide; Phosphoguanidinoacetate; L-Glutamyl 5-phosphate; N2-Succinyl-L-arginine; Norspermidine; N2-Succinyl-L-ornithine; 1-Pyrroline-2-carboxylate; 5-Guanidino-2-oxopentanoate; (S)-1-Pyrroline-5-carboxylate; Octopine; L-1-Pyrroline-3-hydroxy-5-carboxylate; trans-3-Hydroxy-L-proline; N-Succinyl-L-glutamate; N-Succinyl-L-glutamate 5-semialdehyde; N(omega)-Hydroxyarginine; N4-Acetylaminobutanal; L-4-Hydroxyglutamate semialdehyde; L-Arginine phosphate; (4R)-4-Hydroxy-2-oxoglutarate; L-erythro-4-Hydroxyglutamate; Feruloylputrescine; gamma-L-Glutamylputrescine; gamma-Glutamyl-gamma-aminobutyraldehyde; 4-(L-gamma-Glutamylamino)butanoate; Carboxyspermidine; Carboxynorspermidine; p-Coumaroylputrescine; cis-3-Hydroxy-L-proline; N1-(3-Aminopropyl)agmatine; N1-[(S)-3-amino-3-carboxypropyl]agmatine

[Modules complete in this genome]
  Proline biosynthesis, glutamate => proline (M00015)

[Related pathways]
  Citrate cycle (TCA cycle); Arginine biosynthesis; Alanine, aspartate and glutamate metabolism; Glycine, serine and threonine metabolism; Cysteine and methionine metabolism; Lysine degradation; beta-Alanine metabolism; D-Amino acid metabolism; Glutathione metabolism; Glyoxylate and dicarboxylate metabolism; Butanoate metabolism; Pantothenate and CoA biosynthesis
